Drug metabolism - cytochrome P450 in Bartonella quintana str. Toulouse
Subsystem of 283165.4 (emmamglass/PATHGENN), a genome-scale metabolic model of Bartonella quintana str. Toulouse. It holds 4 reactions and 2 genes.
The model file names no subsystems; reactions are grouped by the subsystem or pathway that their identifiers have in BiGG, VMH, KEGG or MetaCyc, so a group may be only a fragment of its pathway.
Gene identifiers with a prefix, such as bqu:BQ09800, appear to be sequence matches in KEGG and can belong to other species.

reaction | equation | compartment | EC | gene rule | PMID
4-Glutathionyl Cyclophosphamide Hydrolase | Aldophosphamide + GSH ⇌ 4-Glutathionyl cyclophosphamide + H2O | cytosol | 2.5.1.18 | bqu:BQ09800 | -
2-phenyl-1,3-propanediol monocarbamate:NAD+ oxidoreductase | 2-Phenyl-1,3-propanediol monocarbamate + NAD ⇌ 3-Carbamoyl-2-phenylpropionaldehyde + NADH + H+ | cytosol | 1.1.1.1 | bqu:BQ05280 | -
4-hydroxy-5-phenyltetrahydro-1,3-oxazin-2-one:NAD+ oxidoreductase | 4-Hydroxy-5-phenyltetrahydro-1,3-oxazin-2-one + NAD → 5-Phenyl-1,3-oxazinane-2,4-dione + NADH + H+ | cytosol | 1.1.1.1 | bqu:BQ05280 | -
alcophosphamide:NAD+ oxidoreductase | NADH + H+ + Aldophosphamide ⇌ Alcophosphamide + NAD | cytosol | 1.1.1.1 | bqu:BQ05280 | -